Glutathione metabolism in Streptococcus agalactiae CCUG 37739
Subsystem of AGORA2 Streptococcus agalactiae CCUG 37739, a genome-scale metabolic model of Streptococcus agalactiae CCUG 37739, version 2.01. It holds 5 reactions and 7 genes.

1. Alanyl Aminopeptidase (Cys-Gly), EC 3.4.11.1, 3.4.11.2, 3.4.11.23, 3.4.13.-, 3.4.13.18
   L-cysteinylglycine + Water → L-cysteine + Glycine  (cytosol)
   Genes: (SAG0062_RS113020 or QOR44_RS04050) or SAG0062_RS112345 or SAG0062_RS116975

2. Gamma-Glutamylcysteine Synthetase, EC 6.3.2.2
   ATP + L-cysteine + L-glutamate → ADP + gamma-L-Glutamyl-L-cysteine + proton + hydrogenphosphate  (cytosol)
   Genes: SAG0062_RS115405

3. Glutathione Synthetase, EC 6.3.2.3
   ATP + gamma-L-Glutamyl-L-cysteine + Glycine → ADP + Reduced glutathione + proton + hydrogenphosphate  (cytosol)
   Genes: SAG0062_RS115405

4. glutathione disulfide reductase, EC 1.8.1.7
   2 Reduced glutathione + Nicotinamide adenine dinucleotide phosphate ⇌ Oxidized glutathione + proton + Nicotinamide adenine dinucleotide phosphate - reduced  (cytosol)
   Genes: SAG0062_RS119000

5. trypanothione:hydroperoxide oxidoreductase
   N1,N8-Bis(glutathionyl)spermidine + Hydroperoxide ⇌ Water + ROH + Trypanothione disulfide  (cytosol)
   Genes: WP_000060540.1

Genes: SAG0062_RS113020, QOR44_RS04050, SAG0062_RS112345, SAG0062_RS116975, SAG0062_RS115405, SAG0062_RS119000, WP_000060540.1